One subsystem of GCF_000154205.1_ASM15420v1_genomic (zimmmermann-kogadeeva-group/GEMsembler), a genome-scale metabolic model of an organism or community that the file does not name: 3 reactions and 1 gene.

1. ATP:D-mannose 6-phosphotransferase, EC 2.7.1.7
   ATP + D-Mannose => H+ + ADP + D-mannose-6-phosphate  (cytosol)
   Genes: NZ_DS362234.1_57319_56342

2. D-mannose-6-phosphate aldose-ketose-isomerase, EC 5.3.1.8
   D-mannose-6-phosphate <=> D-fructose-6-phosphate  (cytosol)

3. D-mannose-6-phosphate aldose-ketose-isomerase, EC 5.3.1.8
   D-mannose-6-phosphate <=> 6-O-phosphonato-beta-D-fructofuranose  (cytosol)

Subsystem: PWY3O-1743